Fluorobenzoate degradation in Marinomonas posidonica (strain CECT 7376 / NCIMB 14433 / IVIA-Po-181)
Subsystem of Path2Models BMID000000141365, a genome-scale metabolic model of Marinomonas posidonica (strain CECT 7376 / NCIMB 14433 / IVIA-Po-181). It holds 2 reactions and 2 genes.
The model assigns no subsystems; reactions are grouped by the KEGG pathway of their KEGG reaction, so a group may be only a fragment of its pathway. Arrows are two-way because the pipeline did not curate directions.

- H2O + 4-Fluoromuconolactone ⇌ 2 H(+) + maleylacetate + fluoride in the intracellular. 4-fluoromuconolactone lactonohydrolase (EC 3.1.1.45), encoded by Mar181_0946 or Mar181_1563.
- H2O + 5-Fluoromuconolactone ⇌ 2 H(+) + maleylacetate + fluoride in the intracellular. 5-fluoromuconolactone lactonohydrolase (EC 3.1.1.45), encoded by Mar181_0946 or Mar181_1563.